Riboflavin metabolism in Borrelia hermsii
Subsystem of 140.36 (emmamglass/PATHGENN), a genome-scale metabolic model of Borrelia hermsii. It holds 3 reactions and 3 genes.
The model file names no subsystems; reactions are grouped by the subsystem or pathway that their identifiers have in BiGG, VMH, KEGG or MetaCyc, so a group may be only a fragment of its pathway.
Identifiers like fpd:CTM68_09610 are KEGG genes, often of other species, which seem to stand in for this genome's matching genes.

- 5-Amino-6--5-phosphoribitylaminouracil + H2O => 4--1-D-Ribitylamino-5-aminouracil + Phosphate in the cytosol. 5-amino-6-(5-phosphoribitylamino)uracil phosphatase (EC 3.1.3.-, 3.1.3.104), encoded by fpd:CTM68_09610 or hmn:HM131_02740.
- Riboflavin + ATP <=> FMN + ADP in the cytosol. ATP:riboflavin 5'-phosphotransferase (EC 2.7.1.26), encoded by sbr:SY1_23010.
- ATP + FMN => PPi + FAD in the cytosol. ATP:FMN adenylyltransferase (EC 2.7.7.2), encoded by sbr:SY1_23010.